target_model_Cluster22_nrps (kaist-sbml/gem): Cofactor and Prosthetic Group Biosynthesis (part 2 of 2)
Organism: an organism or community that the file does not name
197 reactions and 185 genes.

- cobalt-precorrin 6 + NADPH + H+ => NADP+ + cobalt-dihydro-precorrin 6 in the cytoplasm. cobalt-precorrin-6A reductase (EC 1.3.1.54), encoded by SAP1_RS08520.
- NAD+ + dihydrosirohydrochlorin => NADH + H+ + sirohydrochlorin in the cytoplasm. sirohydrochlorin dehydrogenase (NAD) (EC 1.3.1.76), encoded by SAP1_RS34990.
- Uroporphyrinogen III + 4 H+ => Coproporphyrinogen III + 4 CO2 in the cytoplasm. uroporphyrinogen decarboxylase (uroporphyrinogen III) (EC 4.1.1.37), encoded by SAP1_RS11720.
- Coproporphyrinogen III + 2 S-Adenosyl-L-methionine => 2 CO2 + 2 L-Methionine + 2 5'-Deoxyadenosine + Protoporphyrinogen IX in the cytoplasm. Oxygen Independent coproporphyrinogen-III oxidase (EC 1.3.98.3, 1.3.99.22), encoded by SAP1_RS28805.
- Protoporphyrinogen IX + 1.5 O2 => Protoporphyrin + 3 H2O in the cytoplasm. protoporphyrinogen oxidase (aerobic) (EC 1.3.3.4), encoded by SCO6041.
- 5-amino-1-(5-phospho-D-ribosyl)imidazole + 2 H+ => Phosphate + Glycolaldehyde + 4-Amino-5-hydroxymethyl-2-methylpyrimidine in the cytoplasm. 4-amino-5-hydroxymethyl-2-methylpyrimidine synthetase, encoded by SAP1_RS22130.
- ATP + 4-Amino-5-hydroxymethyl-2-methylpyrimidine => H+ + ADP + 4-Amino-2-methyl-5-phosphomethylpyrimidine in the cytoplasm. hydroxymethylpyrimidine kinase (ATP) (EC 2.7.1.49), encoded by SAP1_RS37120.
- ATP + 4-Amino-2-methyl-5-phosphomethylpyrimidine => 2-Methyl-4-amino-5-hydroxymethylpyrimidine diphosphate + ADP in the cytoplasm. phosphomethylpyrimidine kinase (EC 2.7.4.7), encoded by SAP1_RS37120.
- CTP + 4-Amino-5-hydroxymethyl-2-methylpyrimidine => H+ + CDP + 4-Amino-2-methyl-5-phosphomethylpyrimidine in the cytoplasm. hydroxymethylpyrimidine kinase (CTP), encoded by SAP1_RS37120.
- UTP + 4-Amino-5-hydroxymethyl-2-methylpyrimidine => H+ + UDP + 4-Amino-2-methyl-5-phosphomethylpyrimidine in the cytoplasm. hydroxymethylpyrimidine kinase (UTP), encoded by SAP1_RS37120.
- GTP + 4-Amino-5-hydroxymethyl-2-methylpyrimidine => GDP + 4-Amino-2-methyl-5-phosphomethylpyrimidine + H+ in the cytoplasm. hydroxymethylpyrimidine kinase (GTP), encoded by SAP1_RS37120.
- Dihydroneopterin <=> 6-hydroxymethyl dihydropterin + Glycolaldehyde in the cytoplasm. dihydroneopterin aldolase reversible (EC 4.1.2.25), encoded by SAP1_RS24195.
- ATP + 6-hydroxymethyl dihydropterin => H+ + 6-hydroxymethyl-dihydropterin pyrophosphate + AMP in the cytoplasm. 6-hydroxymethyl-dihydropterin pyrophosphokinase (EC 2.7.6.3), encoded by SAP1_RS24190.
- H+ + L-Aspartate => CO2 + beta-Alanine in the cytoplasm. aspartate 1-decarboxylase (EC 4.1.1.11, 4.1.1.15), encoded by SAP1_RS37325 and SAP1_RS24120 and SAP1_RS18665.
- (R)-Pantoate + beta-Alanine + ATP => Diphosphate + H+ + (R)-Pantothenate + AMP in the cytoplasm. pantothenate synthase (EC 6.3.2.1), encoded by SAP1_RS24280.
- ATP + (R)-Pantothenate => ADP + D-4'-Phosphopantothenate + H+ in the cytoplasm. pantothenate kinase (EC 2.7.1.33), encoded by SAP1_RS24295.
- L-Cysteine + CTP + D-4'-Phosphopantothenate => CMP + Diphosphate + H+ + N-((R)-4-Phosphopantothenoyl)-L-cysteine in the cytoplasm. phosphopantothenate-cysteine ligase (EC 6.3.2.5), encoded by SAP1_RS35420.
- H+ + N-((R)-4-Phosphopantothenoyl)-L-cysteine => CO2 + Pantetheine 4'-phosphate in the cytoplasm. phosphopantothenoylcysteine decarboxylase (EC 4.1.1.36), encoded by SAP1_RS35420.
- L-Aspartate + Fumarate => Iminoaspartate + H+ + Succinate in the cytoplasm. L-aspartate oxidase (EC 1.5.99), encoded by SAP1_RS24285 or SAP1_RS17635 or SAP1_RS16530.
- Dihydroxyacetone phosphate + Iminoaspartate => 2 H2O + Phosphate + Quinolinate in the cytoplasm. quinolinate synthase (EC 2.5.1.72), encoded by SAP1_RS31195.
- Quinolinate + 5-Phospho-alpha-D-ribose 1-diphosphate + 2 H+ => CO2 + Diphosphate + Nicotinate D-ribonucleotide in the cytoplasm. nicotinate-nucleotide diphosphorylase (carboxylating) (EC 2.4.2.19), encoded by SAP1_RS24290.
- Nicotinate D-ribonucleotide + 5,6-Dimethylbenzimidazole => H+ + N1-(5-Phospho-alpha-D-ribosyl)-5,6-dimethylbenzimidazole + Nicotinate in the cytoplasm. Nicotinate-nucleotide dimethylbenzimidazole phosphoribosyltransferase (EC 2.4.2.21), encoded by SAP1_RS31140 or SAP1_RS34985.
- N1-(5-Phospho-alpha-D-ribosyl)-5,6-dimethylbenzimidazole + H2O => Phosphate + N1-(alpha-D-ribosyl)-5,6-dimethylbenzimidazole in the cytoplasm. alpha-ribazole 5-phosphate phosphatase (EC 3.1.3.73), no gene assigned.
- H2O + Nicotinate + 5-Phospho-alpha-D-ribose 1-diphosphate + ATP => Phosphate + Diphosphate + ADP + Nicotinate D-ribonucleotide in the cytoplasm. nicotinic acid mononucleotide pyrophosphorylase (EC 6.3.4.21), encoded by SAP1_RS26685.
- L-Aspartate + O2 => Iminoaspartate + H+ + Hydrogen peroxide in the cytoplasm. L-aspartate oxidase (EC 1.4.3.16), encoded by SAP1_RS24285 or SAP1_RS17635 or SAP1_RS16530.
- chorismate + H+ + Phosphoenolpyruvate + Inosine => CO2 + H2O + Pyruvate + Phosphate + futalosine in the cytoplasm. chorismate futalosine-lyase, encoded by SAP1_RS24960.
- futalosine + H2O => de-Hypoxanthine futalosine + Hypoxanthine in the cytoplasm. futalosine hydrolase, encoded by SAP1_RS20235.
- NAD+ + de-Hypoxanthine futalosine => NADH + H+ + Cyclic de-hypoxanthine futalosine in the cytoplasm. de-hypoxanthine futalosine synthase, encoded by SAP1_RS19685 or SAP1_RS24920 or SAP1_RS24980.
- Cyclic de-hypoxanthine futalosine => D-Glyceraldehyde + 1,4-Dihydroxy-6-naphthoate in the cytoplasm. 1,4-dihydroxy-6-naphthoate synthase, encoded by SAP1_RS20240.
- 1,4-Dihydroxy-6-naphthoate => 1,4-Dihydroxy-2-naphthoate in the cytoplasm. 1,4-dihydroxynaphthoate isomerization (hypothetical reaction), no gene assigned.
- GTP + H2O => Diphosphate + cyclic pyranopterin monophosphate in the cytoplasm. cyclic pyranopterin monophosphate synthase (EC 4.1.99.18), encoded by SAP1_RS33275 and SAP1_RS19025.
- H2O + 2 ATP + 2 L-Glutamine + Cobyrinic acid => Cob(II)yrinate a,c diamide + Diphosphate + H+ + 2 ADP + 2 L-Glutamate in the cytoplasm. Cob(II)yrinate a,c-diamide synthase (glutamine-hydrolysing), encoded by SAP1_RS33060.
- D-Ribulose 5-phosphate => H+ + 3,4-dihydroxy-2-butanone 4-phosphate + Formate in the cytoplasm. 3,4-Dihydroxy-2-butanone-4-phosphate synthase (EC 4.1.99.12), encoded by SAP1_RS03240 or SAP1_RS35570 or SAP1_RS21340 or SAP1_RS09480.
- 3,4-dihydroxy-2-butanone 4-phosphate + 4-(1-D-Ribitylamino)-5-aminouracil => 6,7-Dimethyl-8-(1-D-ribityl)lumazine + Phosphate + 2 H2O in the cytoplasm. riboflavin synthase (EC 2.5.1.78, 2.5.1.9), encoded by SAP1_RS35575.
- 2 6,7-Dimethyl-8-(1-D-ribityl)lumazine => Riboflavin + 4-(1-D-Ribitylamino)-5-aminouracil in the cytoplasm. riboflavin synthase (EC 2.5.1.9), encoded by SAP1_RS35560.
- Riboflavin + H+ + NADPH => NADP+ + Reduced riboflavin in the cytoplasm. flavin reductase (EC 1.5.1.30, 1.5.1.41), encoded by SAP1_RS11210.
- Riboflavin + ATP => FMN + H+ + ADP in the cytoplasm. riboflavin kinase (EC 2.7.1.26), encoded by SAP1_RS13320.
- ATP + H+ + FMN => Diphosphate + FAD in the cytoplasm. FMN adenylyltransferase (EC 2.7.7.2), encoded by SAP1_RS13320.
- FMN + H+ + NADH => NAD+ + Reduced FMN in the cytoplasm. FMN reductase (EC 1.5.1.-, 1.5.1.36, 1.5.1.39), encoded by SAP1_RS24680.
- O2 + Reduced FMN => 5,6-Dimethylbenzimidazole + D-Erythrose 4-phosphate + Dialuric acid in the cytoplasm. 5,6-dimethylbenzimidazole synthase, no gene assigned.
- H2O + D-Erythrose 4-phosphate + NAD+ <=> NADH + 4-Phospho-D-erythronate + 2 H+ in the cytoplasm. Erythrose 4-phosphate dehydrogenase (EC 1.2.1.72), encoded by SAP1_RS32480 or SAP1_RS15590 or SAP1_RS32480 or SAP1_RS15590.
- H+ + NADPH + FMN => Reduced FMN + NADP+ in the cytoplasm. FMN reductase (EC 1.5.1.-, 1.5.1.38, 1.5.1.39), encoded by SAP1_RS24680.
- Deamino-NAD+ + H2O => AMP + 2 H+ + Nicotinate D-ribonucleotide in the cytoplasm. Deaminido NAD diphosphatase (EC 3.6.1.22, 3.6.1.9), encoded by SAP1_RS16010.
- ATP + 1-deoxy-D-xylulose => ADP + 1-deoxy-D-xylulose 5-phosphate + H+ in the cytoplasm. 1-Deoxy-D-xylulose kinase (EC 2.7.1), encoded by SAP1_RS36985.
- H+ + FAD + NADPH => NADP+ + FADH2 in the cytoplasm. FAD reductase (EC 1.5.1.30, 1.5.1.45), encoded by SAP1_RS11210.
- GDP + ATP => AMP + Guanosine 3',5'-bis(diphosphate) + H+ in the cytoplasm. GDP diphosphokinase (EC 2.7.6.5), encoded by SAP1_RS35250 or SAP1_RS12930.
- Guanosine 3',5'-bis(diphosphate) + H2O => Diphosphate + GDP in the cytoplasm. guanosine-3',5'-bis(diphosphate) 3'-diphosphatase (EC 3.1.7.2), encoded by SAP1_RS35250 or SAP1_RS12930.
- H2O + Reduced glutathione => Cys-Gly + L-Glutamate in the cytoplasm. glutathione hydralase, encoded by SAP1_RS10350 or SAP1_RS10250 or SAP1_RS10350 or SAP1_RS10250.
- GTP + H2O => Formate + 2-Amino-4-hydroxy-6-(erythro-1,2,3-trihydroxypropyl)dihydropteridine triphosphate + H+ in the cytoplasm. GTP cyclohydrolase I (EC 3.5.4.16), encoded by SAP1_RS24180.
- 3 H2O + 2-Amino-4-hydroxy-6-(erythro-1,2,3-trihydroxypropyl)dihydropteridine triphosphate => Dihydroneopterin + 3 Phosphate + 2 H+ in the cytoplasm. alkaline phosphatase (Dihydroneopterin) (EC 3.1.3.1), encoded by SAP1_RS30570 or SAP1_RS31700 or SAP1_RS30570 or SAP1_RS31700.
- Dihydroneopterin <=> Dihydromonapterin in the cytoplasm. Dihydroneopterin epimerase, encoded by SAP1_RS24195.
- 3 H2O + GTP => Formate + Diphosphate + 2 H+ + 2,5-Diamino-6-(ribosylamino)-4-(3H)-pyrimidinone 5'-phosphate in the cytoplasm. GTP cyclohydrolase II (25drapp) (EC 3.5.4.25), encoded by SAP1_RS03240 or SAP1_RS35570 or SAP1_RS21340 or SAP1_RS09480.
- H2O + H+ + 2,5-Diamino-6-(ribosylamino)-4-(3H)-pyrimidinone 5'-phosphate => Ammonium + 5-Amino-6-(5'-phosphoribosylamino)uracil in the cytoplasm. diaminohydroxyphosphoribosylaminopryrimidine deaminase (25drapp) (EC 3.5.4.26), encoded by SCO2688.
- NADPH + 5-Amino-6-(5'-phosphoribosylamino)uracil + H+ => NADP+ + 5-Amino-6-(5'-phosphoribitylamino)uracil in the cytoplasm. 5-amino-6-(5-phosphoribosylamino)uracil reductase (EC 1.1.1.193), encoded by SCO2688 or SAP1_RS11615.
- H2O + 5-Amino-6-(5'-phosphoribitylamino)uracil => 4-(1-D-Ribitylamino)-5-aminouracil + Phosphate in the cytoplasm. pyrimidine phosphatase (EC 3.1.3.-, 3.1.3.104), no gene assigned.
- 2 H2O + GTP => Diphosphate + H+ + 2-Amino-5-formylamino-6-(5-phospho-D-ribosylamino)pyrimidin-4(3H)-one in the cytoplasm. GTP cyclohydrolase III (2a5farapp), encoded by SAP1_RS03240 or SAP1_RS35570 or SAP1_RS21340 or SAP1_RS09480.
- ATP + GTP => H+ + Guanosine 3'-diphosphate 5'-triphosphate + AMP in the cytoplasm. GTP diphosphokinase (EC 2.7.6.5), encoded by SAP1_RS35250 or SAP1_RS12930.
- Guanosine 3'-diphosphate 5'-triphosphate + H2O => Diphosphate + GTP in the cytoplasm. guanosine 3'-diphosphate 5'-triphosphate 3'-diphosphatase (EC 3.1.7.2), encoded by SAP1_RS35250 or SAP1_RS12930.
- Guanosine 3'-diphosphate 5'-triphosphate + H2O => Guanosine 3',5'-bis(diphosphate) + Phosphate + H+ in the cytoplasm. guanosine-5'-triphosphate,3'-diphosphate diphosphatase (EC 3.6.1.11, 3.6.1.40), encoded by SAP1_RS18305.
- H2O + 1L-myo-Inositol 1-phosphate + UDP-N-acetyl-D-glucosamine => Phosphate + UDP + H+ + 1D-myo-inositol 2-Acetamido-2-deoxy-D-glucopyranoside in the cytoplasm. 1L-myo-inositol 2-Acetamido-2-deoxy-D-glucopyranoside synthesis (UDP-GlcNAc), encoded by SAP1_RS20730.
- H2O + 1D-myo-inositol 2-Acetamido-2-deoxy-D-glucopyranoside => Acetate + 1D-myo-inositol 2-deoxy-D-glucopyranoside in the cytoplasm. 1L-myo-inositol 2-Acetamido-2-deoxy-D-glucopyranoside deacetylase, encoded by SAP1_RS16320.
- L-Cysteine + 1D-myo-inositol 2-deoxy-D-glucopyranoside + ATP => AMP + cys-1D-myo-inositol 2-deoxy-D-glucopyranoside + Diphosphate + 2 H+ in the cytoplasm. cys-1L-myo-inositol 2-deoxy-D-glucopyranoside synthase, encoded by SAP1_RS20555 or SAP1_RS34245.
- Acetyl-CoA + cys-1D-myo-inositol 2-deoxy-D-glucopyranoside => mycothiol (reduced) + CoA in the cytoplasm. mycothiol synthase, encoded by SAP1_RS20995.
- Octanoyl-ACP (n-C8:0ACP) + H+ => octanoate (protein bound) + acyl carrier protein in the cytoplasm. Lipoyl(octanoyl) transferase, encoded by SAP1_RS31045.
- S-Adenosyl-L-methionine + Malonyl-[acyl-carrier protein] => Malonyl-[acyl-carrier protein] methyl ester + S-Adenosyl-L-homocysteine in the cytoplasm. Malonyl-[ACP] methyltransferase, no gene assigned.
- Malonyl-[acyl-carrier protein] methyl ester + H+ + Malonyl-[acyl-carrier protein] => CO2 + 3-Oxo-glutaryl-[acyl-carrier protein] methyl ester + acyl carrier protein in the cytoplasm. 3-Oxo-glutaryl-[ACP] methyl ester synthase, encoded by SAP1_RS14805 or SAP1_RS12450 or SAP1_RS29905 or SAP1_RS18985 or SAP1_RS15360 or SAP1_RS12025 or SAP1_RS14805 or SAP1_RS14810 or SAP1_RS18960 or SAP1_RS12450 or SAP1_RS29905 or SAP1_RS18985 or SAP1_RS12445 or SAP1_RS15360 or SAP1_RS12025 or SAP1_RS00960.
- H+ + 3-Oxo-glutaryl-[acyl-carrier protein] methyl ester + NADPH => NADP+ + 3-Hydroxyglutaryl-[acyl-carrier protein] methyl ester in the cytoplasm. 3-Oxo-glutaryl-[ACP] methyl ester reductase, encoded by SAP1_RS37075 or SAP1_RS05195 or SAP1_RS10165 or SAP1_RS18925 or SAP1_RS36100 or SAP1_RS32025 or SAP1_RS10165 or SAP1_RS13080 or SAP1_RS33310 or SAP1_RS34140 or SAP1_RS30350 or SAP1_RS12505 or SAP1_RS33175 or SAP1_RS18925 or SAP1_RS37075 or SAP1_RS05195 or SAP1_RS36100 or SAP1_RS10165.
- 3-Hydroxyglutaryl-[acyl-carrier protein] methyl ester => H2O + Enoylglutaryl-[acyl-carrier protein] methyl ester in the cytoplasm. 3-Oxo-glutaryl-[ACP] methyl ester dehydratase (EC 4.2.1.59), no gene assigned.
- NADPH + Enoylglutaryl-[acyl-carrier protein] methyl ester + H+ => NADP+ + Glutaryl-[acyl-carrier protein] methyl ester in the cytoplasm. Enoylglutaryl-[ACP] methyl ester reductase (EC 1.3.1.10), encoded by SAP1_RS12040 or SAP1_RS33315.
- H+ + Malonyl-[acyl-carrier protein] + Glutaryl-[acyl-carrier protein] methyl ester => CO2 + 3-Oxo-pimeloyl-[acyl-carrier protein] methyl ester + acyl carrier protein in the cytoplasm. 3-Oxo-pimeloyl-[ACP] methyl ester synthase, encoded by SAP1_RS14805 or SAP1_RS12450 or SAP1_RS29905 or SAP1_RS18985 or SAP1_RS15360 or SAP1_RS12025 or SAP1_RS14805 or SAP1_RS14810 or SAP1_RS18960 or SAP1_RS12450 or SAP1_RS29905 or SAP1_RS18985 or SAP1_RS12445 or SAP1_RS15360 or SAP1_RS12025 or SAP1_RS00960.
- H+ + 3-Oxo-pimeloyl-[acyl-carrier protein] methyl ester + NADPH => 3-Hydroxypimeloyl-[acyl-carrier protein] methyl ester + NADP+ in the cytoplasm. 3-Oxo-pimeloyl-[ACP] methyl ester reductase, encoded by SAP1_RS37075 or SAP1_RS05195 or SAP1_RS10165 or SAP1_RS18925 or SAP1_RS36100 or SAP1_RS32025 or SAP1_RS10165 or SAP1_RS13080 or SAP1_RS33310 or SAP1_RS34140 or SAP1_RS30350 or SAP1_RS12505 or SAP1_RS33175 or SAP1_RS18925 or SAP1_RS37075 or SAP1_RS05195 or SAP1_RS36100 or SAP1_RS10165.
- 3-Hydroxypimeloyl-[acyl-carrier protein] methyl ester => Enoylpimeloyl-[acyl-carrier protein] methyl ester + H2O in the cytoplasm. 3-Oxo-pimeloyl-[ACP] methyl ester dehydratase (EC 4.2.1.59), no gene assigned.
- NADPH + Enoylpimeloyl-[acyl-carrier protein] methyl ester + H+ => Pimeloyl-[acyl-carrier protein] methyl ester + NADP+ in the cytoplasm. Enoylpimeloyl-[ACP] methyl ester reductase (EC 1.3.1.10), encoded by SAP1_RS12040 or SAP1_RS33315.
- Pimeloyl-[acyl-carrier protein] methyl ester + H2O => Methanol + Pimeloyl-[acyl-carrier protein] in the cytoplasm. Pimeloyl-[ACP] methyl ester esterase (EC 3.1.1.85), no gene assigned.
- 5,10-Methylenetetrahydrofolate + 3-Methyl-2-oxobutanoate + H2O => 2-Dehydropantoate + 5,6,7,8-Tetrahydrofolate in the cytoplasm. 3-methyl-2-oxobutanoate hydroxymethyltransferase (EC 2.1.2.11), encoded by SAP1_RS30705.
- 2-Dehydropantoate + NADPH + H+ => NADP+ + (R)-Pantoate in the cytoplasm. 2-dehydropantoate 2-reductase (EC 1.1.1.169), encoded by SAP1_RS09700.
- NAD+ + H2O => AMP + 2 H+ + NMN in the cytoplasm. NAD diphosphatase (EC 3.6.1.22, 3.6.1.9), encoded by SAP1_RS16010.
- H+ + NMN + ATP => NAD+ + Diphosphate in the cytoplasm. nicotinamide-nucleotide adenylyltransferase (EC 2.7.7.1, 2.7.7.18), encoded by SAP1_RS28345.
- NAD+ + ATP => H+ + NADP+ + ADP in the cytoplasm. NAD kinase (EC 2.7.1.23), encoded by SAP1_RS33495 or SAP1_RS05695.
- H2O + ATP + Deamino-NAD+ + L-Glutamine => AMP + Diphosphate + H+ + NAD+ + L-Glutamate in the cytoplasm. NAD synthase (glutamine-hydrolysing) (EC 6.3.5.1), encoded by SAP1_RS30730.
- Nicotinamide + H2O => Ammonium + Nicotinate in the cytoplasm. nicotinamidase (EC 3.5.1.19), encoded by SAP1_RS26680.
- H2O + peptidyl carrier protein (redO) => apoprotein + H+ + Pantetheine 4'-phosphate in the cytoplasm. peptidyl-carrier-protein phosphodiesterase (redO), encoded by SAP1_RS22540.
- Pyridoxine 5'-phosphate + O2 => Hydrogen peroxide + Pyridoxal 5'-phosphate in the cytoplasm. pyridoxine 5'-phosphate oxidase (EC 1.4.3.5), encoded by SAP1_RS20010.
- L-Glutamine + Dihydroxyacetone phosphate + D-Ribulose 5-phosphate => 3 H2O + Phosphate + L-Glutamate + H+ + Pyridoxal 5'-phosphate in the cytoplasm. Pyridoxal 5-phosphate synthase, encoded by SAP1_RS35205 and SAP1_RS35200.
- L-Threonine + ATP => H+ + L-Threonine O-3-phosphate + ADP in the cytoplasm. threonine-phosphate synthase, no gene assigned.
- L-Threonine O-3-phosphate + H+ => CO2 + D-1-Aminopropan-2-ol O-phosphate in the cytoplasm. threonine-phosphate decarboxylase, no gene assigned.
- L-Tyrosine + NADPH + S-Adenosyl-L-methionine => NADP+ + L-Methionine + dehydroglycine + p-Cresol + 5'-Deoxyadenosine + H+ in the cytoplasm. tyrosine lyase (EC 4.1.99.19), encoded by SAP1_RS31455.
- acyl carrier protein (specific to actinorhodin PKS) + H2O => H+ + apoprotein [acyl carrier protein] (ACT) + Pantetheine 4'-phosphate in the cytoplasm. acyl-carrier-protein phosphodiesterase (actinorhodin), encoded by SAP1_RS22540.
- CoA + apoprotein [acyl carrier protein] (ACT) => acyl carrier protein (specific to actinorhodin PKS) + Adenosine 3',5'-bisphosphate + H+ in the cytoplasm. acyl-carrier protein synthase (actinorhodin), encoded by SAP1_RS25695.
- acyl carrier protein (specific to CDA) + H2O => Pantetheine 4'-phosphate + H+ + apoprotein [acyl carrier protein] (CDA) in the cytoplasm. acyl-carrier-protein phosphodiesterase (calcium-dependent antibiotics), encoded by SAP1_RS22540.
- CoA + apoprotein [acyl carrier protein] (CDA) => acyl carrier protein (specific to CDA) + Adenosine 3',5'-bisphosphate + H+ in the cytoplasm. acyl-carrier protein synthase (calcium-dependent antibiotics), encoded by SAP1_RS09260 or SAP1_RS15140.
- acyl carrier protein (specific to RED(redL)) + H2O => apoprotein [acyl carrier protein] (RED - redL) + Pantetheine 4'-phosphate + H+ in the cytoplasm. acyl-carrier-protein phosphodiesterase (redL), encoded by SAP1_RS22540.
- CoA + apoprotein [acyl carrier protein] (RED - redL) => acyl carrier protein (specific to RED(redL)) + H+ + Adenosine 3',5'-bisphosphate in the cytoplasm. acyl-carrier protein synthase (redL), encoded by SAP1_RS25695.
- acyl carrier protein (specific to RED(redN)) + H2O => H+ + Pantetheine 4'-phosphate + apoprotein [acyl carrier protein] (RED - redN) in the cytoplasm. acyl-carrier-protein phosphodiesterase (redN), encoded by SAP1_RS22540.
- apoprotein [acyl carrier protein] (RED - redN) + CoA => acyl carrier protein (specific to RED(redN)) + H+ + Adenosine 3',5'-bisphosphate in the cytoplasm. acyl-carrier protein synthase (redN), encoded by SAP1_RS25695.
- acyl carrier protein (specific to RED(redQ)) + H2O => Pantetheine 4'-phosphate + apoprotein [acyl carrier protein] (RED - redQ) + H+ in the cytoplasm. acyl-carrier-protein phosphodiesterase (redQ), encoded by SAP1_RS22540.
- CoA + apoprotein [acyl carrier protein] (RED - redQ) => H+ + Adenosine 3',5'-bisphosphate + acyl carrier protein (specific to RED(redQ)) in the cytoplasm. acyl-carrier protein synthase (redQ), encoded by SAP1_RS25695.